KBase model GCF_000242455.2: Carbon fixation in photosynthetic organisms
Organism: Singulisphaera acidiphila DSM 18658
3 reactions and 6 genes.
The model file names no subsystems; reactions are grouped by the subsystem or pathway that their identifiers have in BiGG, VMH, KEGG or MetaCyc, so a group may be only a fragment of its pathway.

1. Sedoheptulose 1,7-bisphosphate D-glyceraldehyde-3-phosphate-lyase, EC 4.1.2.-, 4.1.2.13
   Sedoheptulose 1,7-bisphosphate <-> Glycerone-phosphate + D-Erythrose4-phosphate  (cytosol)
   Genes: SINAC_RS09990

2. D-Fructose 6-phosphate:D-glyceraldehyde-3-phosphate glycolaldehyde transferase, EC 2.2.1.1
   D-fructose-6-phosphate + Glyceraldehyde3-phosphate <-> D-Xylulose5-phosphate + D-Erythrose4-phosphate  (cytosol)
   Genes: SINAC_RS09910 or SINAC_RS16480 or SINAC_RS16485

3. D-fructose-6-phosphate D-erythrose-4-phosphate-lyase (adding phosphate; acetyl-phosphate-forming), EC 4.1.2.22
   Phosphate + D-fructose-6-phosphate -> H2O + Acetylphosphate + D-Erythrose4-phosphate  (cytosol)
   Genes: SINAC_RS09985 and SINAC_RS13645